AGORA2 Pseudomonas stutzeri DSM 4166: Pentose phosphate pathway
Organism: Pseudomonas stutzeri DSM 4166
20 reactions and 26 genes.
Reactions are grouped by the subsystem they have in other AGORA2 strains.

reaction | equation | compartment | EC | gene rule | PMID
FBA3: Sedoheptulose 1,7-bisphosphate D-glyceraldehyde-3-phosphate-lyase | Sedoheptulose 1,7-bisphosphate ⇌ Dihydroxyacetone phosphate + D-Erythrose 4-phosphate | cytoplasm | 4.1.2.13 | g.3863.peg.3106 | -
TALA: Transaldolase | Glyceraldehyde 3-phosphate + Sedoheptulose 7-phosphate ⇌ D-Erythrose 4-phosphate + D-Fructose 6-phosphate | cytoplasm | 2.2.1.2 | 996285.3.1701_41.peg | -
TKT2: Transketolase | D-Erythrose 4-phosphate + D-xylulose 5-phosphate(2-) ⇌ D-Fructose 6-phosphate + Glyceraldehyde 3-phosphate | cytoplasm | 2.2.1.1 | 996285.3.4083_42.peg | -
EDA_R: 2-dehydro-3-deoxy-D-gluconate-6-phosphate | 2-Dehydro-3-deoxy-D-gluconate 6-phosphate ⇌ Glyceraldehyde 3-phosphate + Pyruvate | cytoplasm | 4.1.2.14 | 996285.3.2358_1.peg or 996285.3.3596_1.peg | -
TKT1: Transketolase | alpha-D-Ribose 5-phosphate + D-xylulose 5-phosphate(2-) ⇌ Glyceraldehyde 3-phosphate + Sedoheptulose 7-phosphate | cytoplasm | 2.2.1.1 | 996285.3.4083_42.peg | -
G6PBDH: beta-D-Glucose-6-phosphateNADP+ 1-oxoreductase | beta-D-glucose 6-phosphate + NADP+ ⇌ 6-phospho-D-glucono-1,5-lactone + H+ + NADPH | cytoplasm | 1.1.1.49 | 996285.3.2360_46.peg or 996285.3.251_46.peg or 996285.3.3598_46.peg | -
G6PDH2r: Glucose 6-Phosphate Dehydrogenase | D-Glucose 6-phosphate + NADP+ ⇌ 6-phospho-D-glucono-1,5-lactone + H+ + NADPH | cytoplasm | 1.1.1.363, 1.1.1.49 | 996285.3.2360_46.peg or 996285.3.251_46.peg or 996285.3.3598_46.peg | -
PGL: 6-Phosphogluconolactonase | 6-phospho-D-glucono-1,5-lactone + H2O → 6-Phospho-D-gluconate + H+ | cytoplasm | 3.1.1.31 | 996285.3.2359_31.peg or 996285.3.3597_31.peg | -
EDD: 6-phosphogluconate dehydratase | 6-Phospho-D-gluconate → 2-Dehydro-3-deoxy-D-gluconate 6-phosphate + H2O | cytoplasm | 4.2.1.12 | 996285.3.2550_2.peg or 996285.3.3601_2.peg | -
GNOX: beta-D-Glucose:NAD+ 1-oxoreductase | beta D-glucose + NAD+ ⇌ Gluconolactone + H+ + NADH | cytoplasm | 1.1.1.47 | 996285.3.2298_16.peg | -
G15LACH: D-Glucono-1,5-lactone lactonohydrolase | Gluconolactone + H2O ⇌ D-gluconate + H+ | cytoplasm | 3.1.1.17 | 996285.3.peg.1664 | -
GNK: gluconokinase | ATP + D-gluconate → 6-Phospho-D-gluconate + ADP + H+ | cytoplasm | 2.7.1.12 | g.3863.peg.1988 or g.3863.peg.1988 | -
GNOXy: beta-D-Glucose:NADP+ 1-oxoreductase | beta D-glucose + NADP+ ⇌ Gluconolactone + H+ + NADPH | cytoplasm | 1.1.1.47 | 996285.3.2298_16.peg | -
GNOXmqi: beta-D-Glucose:quinone 1-oxoreductase (menaquinone), irreversible | beta D-glucose + Menaquinone 8 → Gluconolactone + Menaquinol 8 | cytoplasm | - | 996285.3.peg.1490 or 996285.3.peg.959 | -
GNOXuqi: beta-D-Glucose:quinone 1-oxoreductase (ubiquinone), irreversible | beta D-glucose + Ubiquinone-8 → Gluconolactone + Ubiquinol-8 | cytoplasm | - | 996285.3.peg.1490 or 996285.3.peg.959 | -
PRPPS: Phosphoribosylpyrophosphate Synthetase | ATP + alpha-D-Ribose 5-phosphate ⇌ AMP + H+ + 5-Phospho-alpha-D-ribose 1-diphosphate | cytoplasm | 2.7.6.1 | g.3863.peg.1468 or g.3863.peg.2529 or g.3863.peg.4186 | -
RPI: Ribose-5-Phosphate Isomerase | alpha-D-Ribose 5-phosphate ⇌ D-ribulose 5-phosphate(2-) | cytoplasm | 5.3.1.6 | 996285.3.464_39.peg | -
RPE: Ribulose 5-Phosphate 3-Epimerase | D-ribulose 5-phosphate(2-) ⇌ D-xylulose 5-phosphate(2-) | cytoplasm | 5.1.3.1 | g.3863.peg.4332 or g.3863.peg.4323 or g.3863.peg.3815 | -
XU5PG3PL: D-Xylulose 5-phosphate D-glyceraldehyde-3-phosphate-lyase | phosphate + D-xylulose 5-phosphate(2-) → Acetyl phosphate + Glyceraldehyde 3-phosphate + H2O | cytoplasm | 4.1.2.22 | g.3863.peg.265 | -
XYLK: Xylulokinase | ATP + D-xylulose → ADP + H+ + D-xylulose 5-phosphate(2-) | cytoplasm | 2.7.1.17 | g.3863.peg.1513 | -

Genes: 996285.3.2358_1.peg, 996285.3.3596_1.peg, 996285.3.2550_2.peg, 996285.3.3601_2.peg, g.3863.peg.3106, 996285.3.peg.1664, 996285.3.2360_46.peg, 996285.3.251_46.peg, 996285.3.3598_46.peg, g.3863.peg.1988, 996285.3.2298_16.peg, 996285.3.peg.1490, 996285.3.peg.959, 996285.3.2359_31.peg, 996285.3.3597_31.peg, g.3863.peg.1468, g.3863.peg.2529, g.3863.peg.4186, g.3863.peg.4332, g.3863.peg.4323, g.3863.peg.3815, 996285.3.464_39.peg, 996285.3.1701_41.peg, 996285.3.4083_42.peg, g.3863.peg.265, g.3863.peg.1513